Gut microbiome atlas model msp_0250: Exchange and demand reactions
Organism: [Ruminococcus] lactaris (metagenomic species pangenome msp_0250)
148 reactions.

Boundary reactions, boundary, both ways: Cl-; Cu2+; Mg; Ca2+; H2O; H2; Fe2+; fe3; L-Alanine; L-Arginine; L-Asparagine; L-Aspartate; L-Cysteine; L-Glutamate; L-Glutamine; L-Histidine; L-Isoleucine; L-Leucine; L-Lysine; L-Methionine; L-Phenylalanine; L-Threonine; L-Tryptophan; L-Tyrosine; L-Valine; Glycine; L-Proline; Mn2+; Co2+; Folate; H+; Zn2+; L-Serine.
Boundary reactions, boundary, enters the system: Sulfate; Phosphate; Adenosine; AMP; Deoxyadenosine; Deoxycytidine; D-Ribose; Heme; HYXN; Inosine; LACT; Niacin; Pyridoxal; Riboflavin; Thymidine; Thyminose; Uracil; Uridine; PAN; D-Fructose; beta D-Galactose; Starch; Melibiose; Sulfite; N2.
Boundary reactions, boundary, leaves the system: NH3; Biomass; Butyrate; D-Lactate; Ethanol; Formate; L-Lactate; Propionate; CO2; Acetate; Succinate; (S,S)-2,3-Butanediol; BDOH; H2S; Acetaldehyde; Choline; Acetoacetate; Fumarate; Isovaleric acid.
Boundary reactions, boundary, closed by default: Nitrite; O2; D-Glucose; Allantoin; Amylotriose; BIOT; Cytidine; Cytosine; D-Alanine; Deoxyguanosine; Deoxyinosine; Deoxyuridine; D-Serine; Glycerol; GSH; Guanine; Homocysteine; L-Arabinose; L-Inositol; Maltose; Ornithine; PPi; XAN; 5'-Deoxyadenosine; BET; Calomide; Cbl; Citrate; Cys-Gly; Dulcose; Glycolaldehyde; Maltohexaose; Methanol; N-Acetyl-D-glucosamine; PM; Putrescine; Salicin; Sorbitol; Spermidine; Sucrose; Taurine; Thiamin; TRHL; Ursin; Oxidized glutathione; Adenine; Nicotinamide; 4-Hydroxybenzoate; D-Glutamate; Nitrate; N-Acetyl-D-mannosamine; Siroheme; Selenate; Menaquinone 7; 2-Demethylmenaquinone 8; Menaquinone 8; Ubiquinone-8; ABEE; Neu5Ac; indol; Nicotinamide ribonucleotide; 1,2-Diacyl-sn-glycerol dioctadecanoyl; D-Mannose; L-Fucose; Arabinan; Linolenate; Amylose; Linoleate; Melitose; H2O2; NO.